1897028.0 (lanl/friendlyNets): Glycerophospholipid metabolism
Organism: Firmicutes bacterium CAG:129_59_24
5 reactions and 3 genes.
The model file names no subsystems; reactions are grouped by the subsystem or pathway that their identifiers have in BiGG, VMH, KEGG or MetaCyc, so a group may be only a fragment of its pathway.

reaction | equation | compartment | EC | gene rule | PMID
sn-Glycero-3-phosphocholine glycerophosphohydrolase | Glycerophosphocholine + H2O → Choline + H+ + Glycerol-3-phosphate | cytosol | 3.1.4.2, 3.1.4.46 | OLA27996.1 | -
sn-Glycerol-3-phosphate:NADP+ 2-oxidoreductase | NADP + Glycerol-3-phosphate ⇌ Glycerone-phosphate + NADPH + H+ | cytosol | 1.1.1.94 | OLA27928.1 or OLA27700.1 | -
sn-Glycerol-3-phosphate:NAD+ 2-oxidoreductase | NAD + Glycerol-3-phosphate ⇌ NADH + H+ + Glycerone-phosphate | cytosol | 1.1.1.8, 1.1.1.94 | OLA27928.1 or OLA27700.1 | -
CTP:sn-glycerol-3-phosphate cytidylyltransferase | CTP + Glycerol-3-phosphate → PPi + CDPglycerol | cytosol | 2.7.7.39 | - | -
sn-Glycero-3-phosphoethanolamine glycerophosphohydrolase | H2O + Glycerophosphoethanolamine → Aminoethanol + H+ + Glycerol-3-phosphate | cytosol | 3.1.4.2, 3.1.4.46 | OLA27996.1 | -